# Cardiolipin Biosynthesis CL(13:0/14:0/i-22:0/a-25:0) (SMP0225863)

Organism: Homo sapiens
Category: Metabolite Pathway / Metabolic

## Description
Cardiolipin (CL) is an important component of the inner mitochondrial membrane where it constitutes about 20% of the total lipid composition. It is essential for the optimal function of numerous enzymes that are involved in mitochondrial energy metabolism (Wikipedia). Cardiolipin biosynthesis occurs mainly in the mitochondria, but there also exists an alternative synthesis route for CDP-diacylglycerol that takes place in the endoplasmic reticulum. This second route may supplement this pathway. All membrane-localized enzymes are coloured dark green in the image. First, dihydroxyacetone phosphate (or glycerone phosphate) from glycolysis is used by the cytosolic enzyme glycerol-3-phosphate dehydrogenase [NAD(+)] to synthesize sn-glycerol 3-phosphate. Second, the mitochondrial outer membrane enzyme glycerol-3-phosphate acyltransferase esterifies an acyl-group to the sn-1 position of sn-glycerol 3-phosphate to form 1-acyl-sn-glycerol 3-phosphate (lysophosphatidic acid or LPA). Third, the enzyme 1-acyl-sn-glycerol-3-phosphate acyltransferase converts LPA into phosphatidic acid (PA or 1,2-diacyl-sn-glycerol 3-phosphate) by esterifying an acyl-group to the sn-2 position of the glycerol backbone. PA is then transferred to the inner mitochondrial membrane to continue cardiolipin synthesis. Fourth, magnesium-dependent phosphatidate cytidylyltransferase catalyzes the conversion of PA into CDP-diacylglycerol. Fifth, CDP-diacylglycerol--glycerol-3-phosphate 3-phosphatidyltransferase synthesizes phosphatidylglycerophosphate (PGP). Sixth, phosphatidylglycerophosphatase and protein-tyrosine phosphatase dephosphorylates PGP to form phosphatidylglycerol (PG). Last, cardiolipin synthase catalyzes the synthesis of cardiolipin by transferring a phosphatidyl group from a second CDP-diacylglycerol to PG. It requires a divalent metal cation cofactor.

## Reactions among these elements
1. Dihydroxyacetone phosphate + NADH => Glycerol 3-phosphate + NAD; catalysed by Glycerol-3-phosphate dehydrogenase [NAD(+)], cytoplasmic (GPD1)

## Proteins
Glycerol-3-phosphate dehydrogenase [NAD(+)], cytoplasmic (GPD1, P21695); 1-Acyl-sn-glycerol-3-phosphate acyltransferase epsilon (AGPAT5, Q9NUQ2); Phosphatidate cytidylyltransferase 2 (CDS2, O95674); CDP-diacylglycerol--glycerol-3-phosphate 3-phosphatidyltransferase, mitochondrial (PGS1, Q32NB8); Phosphatidylglycerophosphatase and protein-tyrosine phosphatase 1 (PTPMT1, Q8WUK0); Cardiolipin synthase (CRLS1, Q9UJA2); Glycerol-3-phosphate acyltransferase

## Genes in the diagram
GPAM

## Metabolites
CDP-DG(i-22:0/a-25:0); Coenzyme A; Cytidine monophosphate; Cytidine triphosphate; Dihydroxyacetone phosphate; Glycerol 3-phosphate; Hydrogen Ion; NAD; NADH; PG(16:0/16:0); Phosphate; Pyrophosphate; Tetradecanoyl-CoA ; Tridecanoyl-CoA; Water

## References
PMID 16678169, PMID 21173190, PMID 22409430, PMID 18238778, PMID 16460752, PMID 24549054, PMID 7772607, PMID 14702039, PMID 17974005